A KEGG organism pathway
Organism: Devosia sp. SD17-2 (Prokaryotes > Bacteria > Alphaproteobacteria > Devosia)
Projected from a reference pathway through KEGG orthologs, so not all of it need apply to this organism.
Only part of this genome's gene assignments is listed here.

Genes:
- rplK (NYQ88_13550): large subunit ribosomal protein L11 [K02867]
- rplN (NYQ88_13425): large subunit ribosomal protein L14 [K02874]
- rplP (NYQ88_13440): large subunit ribosomal protein L16 [K02878]
- rpmE (NYQ88_18580): large subunit ribosomal protein L31 [K02909]
- rpmG (NYQ88_11875): large subunit ribosomal protein L33 [K02913]
- ykgO (NYQ88_18860): large subunit ribosomal protein L36 [K02919]
- rpsL (NYQ88_13500): small subunit ribosomal protein S12 [K02950]
- rpsS (NYQ88_13455): small subunit ribosomal protein S19 [K02965]

This pathway is Ribosome - Devosia sp. SD17-2.
KEGG pathway devs03010
Class: Genetic Information Processing > Translation
